One subsystem of Path2Models BMID000000142221, a genome-scale metabolic model of Corynebacterium pseudotuberculosis (strain 1002): 1 reaction and 1 gene.
The model assigns no subsystems; reactions are grouped by the KEGG pathway of their KEGG reaction, so a group may be only a fragment of its pathway. Arrows are two-way because the pipeline did not curate directions.

1. Linoleoyl-CoA,hydrogen-donor:oxygen oxidoreductase, EC 1.14.19.-, 1.14.19.3
   2 H2O + gamma-linolenate + an oxidized electron acceptor <-> AH2 + linoleate + dioxygen  (intracellular)
   Genes: Cp1002_0525
   KEGG R07063

Subsystem: Linoleic acid metabolism